One subsystem of AGORA2 Helicobacter pylori NQ4216, a genome-scale metabolic model of Helicobacter pylori NQ4216, version 2.01: 4 reactions and 8 genes.
Reactions are grouped by the subsystem they have in other AGORA2 strains.

- 2-Dehydro-3-deoxy-D-galactonate 6-phosphate <=> Glyceraldehyde 3-phosphate + Pyruvate in the cytoplasm. 2-dehydro-3-deoxy-6-phosphogalactonate aldolase (EC 4.1.2.21), encoded by AYS48_RS00395 or WP_000850893.1 or AYS48_RS05530.
- D-Glucose 1-phosphate + proton + UTP <=> Diphosphate + UDPglucose in the cytoplasm. UTP-Glucose-1-Phosphate Uridylyltransferase (EC 2.7.7.9), encoded by WP_000591528.1 or AYS48_RS04730.
- UDPglucose <=> UDP-D-galactose(2-) in the cytoplasm. UDPglucose 4-Epimerase (EC 5.1.3.2), encoded by AYS48_RS03255 or WP_001196168.1.
- 1,4-Lactone + Water <=> 4-Hydroxyacid + proton in the cytoplasm. 1,4-Lactone hydroxyacylhydrolase, encoded by WP_000173950.1.

Genes: AYS48_RS00395, WP_000850893.1, AYS48_RS05530, WP_000591528.1, AYS48_RS04730, WP_000173950.1, AYS48_RS03255, WP_001196168.1

Subsystem: Galactose metabolism